Monobactam biosynthesis - Acinetobacter sp. 2019-01-05
KEGG pathway aczq00261
Organism: Acinetobacter sp. 2019-01-05 (Prokaryotes > Bacteria > other Gammaproteobacteria > Acinetobacter)
Derived from the reference map by orthology, which does not show that the pathway is active here.
Only part of this genome's gene assignments is listed here.
Class: Metabolism > Biosynthesis of other secondary metabolites

Monobactams are beta-lactam antibiotics containing a monocyclic beta-lactam nucleus, which is structurally different from penicillin and cephalosporin core structures with another fused ring. This diagram shows biosynthesis of nocardicin A, a naturally occurring monobactam, via the pentapeptide formed by condensation of L-4-hydroxyphenylglycine (L-pHPG), L-arginine and L-serine. Other naturally occurring monobactams are also shown but the biosynthetic pathway is not yet fully characterized. Sulfazecin and other 3-aminomonobactamic acid derivatives are derived from serine or threonine, and tabtoxinine-beta-lactam is a phytotoxin. Aztreonam, a synthetic monobactam originally isolated as SQ 26,180 from Chromobacterium violaceum, is the first clinically used monobactam.

Reactions:
* L-Aspartate => 4-Phospho-L-aspartate. ATP + L-Aspartate <=> ADP + 4-Phospho-L-aspartate (R00480, EC 2.7.2.4). Catalysed by aspartate kinase: SC192_12725.
* Sulfate => Adenylyl sulfate. ATP + Sulfate <=> Diphosphate + Adenylyl sulfate (R00529, EC 2.7.7.4). Catalysed by sulfate adenylyltransferase subunit 1: cysN (SC192_13455); sulfate adenylyltransferase subunit 2: cysD (SC192_13460).
* (2S,4S)-4-Hydroxy-2,3,4,5-tetrahydrodipicolinate => 2,3,4,5-Tetrahydrodipicolinate. 2,3,4,5-Tetrahydrodipicolinate + NAD+ + H2O <=> (2S,4S)-4-Hydroxy-2,3,4,5-tetrahydrodipicolinate + NADH + H+ (R04198, EC 1.17.1.8). Catalysed by 4-hydroxy-tetrahydrodipicolinate reductase: dapB (SC192_00195).
* (2S,4S)-4-Hydroxy-2,3,4,5-tetrahydrodipicolinate => 2,3,4,5-Tetrahydrodipicolinate. 2,3,4,5-Tetrahydrodipicolinate + NADP+ + H2O <=> (2S,4S)-4-Hydroxy-2,3,4,5-tetrahydrodipicolinate + NADPH + H+ (R04199, EC 1.17.1.8). Catalysed by 4-hydroxy-tetrahydrodipicolinate reductase: dapB.

Other genes on the map:
* asd (SC192_16250): aspartate-semialdehyde dehydrogenase [K00133; EC 1.2.1.11]
